The Consensus Genome-Scale Metabolic Model of Yeast (SysBioChalmers/MESBcourse): Inositol phosphate metabolism (part 2 of 2)
Organism: an organism or community that the file does not name
200 reactions and 22 genes.

107. phosphatidylinositol 4-kinase (1-16:0, 2-16:1), cell envelope (r_2820), EC 2.7.1.67
   ATP + 1-phosphatidyl-1D-myo-inositol (1-16:0, 2-16:1) -> H+ + ADP + 1-phosphatidyl-1D-myo-inositol 4-phosphate (1-16:0, 2-16:1)  (cell envelope)
   Genes: COBRAProtein470 [LSB6] or COBRAProtein629 [STT4]
   Evidence: PMID 22345606

108. PI 4-P 5-kinase (1-16:0, 2-16:1), cell envelope (r_2868), EC 2.7.1.68
   ATP + 1-phosphatidyl-1D-myo-inositol 4-phosphate (1-16:0, 2-16:1) -> H+ + ADP + 1-phosphatidyl-1D-myo-inositol 4,5-bisphosphate (1-16:0, 2-16:1)  (cell envelope)
   Genes: COBRAProtein183 [MSS4]
   Evidence: PMID 22345606

109. PI 4,5-P2 phosphatase (1-16:0, 2-16:1), cell envelope (r_3192), EC 3.1.3.-, 3.1.3.36
   1-phosphatidyl-1D-myo-inositol 4,5-bisphosphate (1-16:0, 2-16:1) + H2O -> 1-phosphatidyl-1D-myo-inositol 4-phosphate (1-16:0, 2-16:1) + phosphate  (cell envelope)
   Genes: COBRAProtein429 [INP51] or COBRAProtein726 [INP52] or COBRAProtein798 [INP53]
   Evidence: PMID 22345606

110. PI 4-P phosphatase (1-16:0, 2-16:1), cell envelope (r_3144), EC 3.1.3.-, 3.1.3.36
   1-phosphatidyl-1D-myo-inositol 4-phosphate (1-16:0, 2-16:1) + H2O -> 1-phosphatidyl-1D-myo-inositol (1-16:0, 2-16:1) + phosphate  (cell envelope)
   Genes: COBRAProtein726 [INP52] or COBRAProtein798 [INP53]
   Evidence: PMID 22345606

111. PI 3,5-P2 phosphatase (1-16:1, 2-16:1), cell envelope (r_3177), EC 3.1.3.-, 3.1.3.36
   H2O + 1-phosphatidyl-1D-myo-inositol 3,5-bisphosphate (1-16:1, 2-16:1) -> phosphate + 1-phosphatidyl-1D-myo-inositol 3-phosphate (1-16:1, 2-16:1)  (cell envelope)
   Genes: COBRAProtein726 [INP52] or COBRAProtein798 [INP53]
   Evidence: PMID 22345606

112. PI 3-P phosphatase (1-16:1, 2-16:1), cell envelope (r_3113), EC 3.1.3.-, 3.1.3.36
   H2O + 1-phosphatidyl-1D-myo-inositol 3-phosphate (1-16:1, 2-16:1) -> 1-phosphatidyl-1D-myo-inositol (1-16:1, 2-16:1) + phosphate  (cell envelope)
   Genes: COBRAProtein726 [INP52] or COBRAProtein798 [INP53]
   Evidence: PMID 22345606

113. phosphatidylinositol 4-kinase (1-16:1, 2-16:1), cell envelope (r_2821), EC 2.7.1.67
   ATP + 1-phosphatidyl-1D-myo-inositol (1-16:1, 2-16:1) -> H+ + ADP + 1-phosphatidyl-1D-myo-inositol 4-phosphate (1-16:1, 2-16:1)  (cell envelope)
   Genes: COBRAProtein470 [LSB6] or COBRAProtein629 [STT4]
   Evidence: PMID 22345606

114. PI 4-P 5-kinase (1-16:1, 2-16:1), cell envelope (r_2869), EC 2.7.1.68
   ATP + 1-phosphatidyl-1D-myo-inositol 4-phosphate (1-16:1, 2-16:1) -> H+ + ADP + 1-phosphatidyl-1D-myo-inositol 4,5-bisphosphate (1-16:1, 2-16:1)  (cell envelope)
   Genes: COBRAProtein183 [MSS4]
   Evidence: PMID 22345606

115. PI 4,5-P2 phosphatase (1-16:1, 2-16:1), cell envelope (r_3193), EC 3.1.3.-, 3.1.3.36
   1-phosphatidyl-1D-myo-inositol 4,5-bisphosphate (1-16:1, 2-16:1) + H2O -> 1-phosphatidyl-1D-myo-inositol 4-phosphate (1-16:1, 2-16:1) + phosphate  (cell envelope)
   Genes: COBRAProtein429 [INP51] or COBRAProtein726 [INP52] or COBRAProtein798 [INP53]
   Evidence: PMID 22345606

116. PI 4-P phosphatase (1-16:1, 2-16:1), cell envelope (r_3145), EC 3.1.3.-, 3.1.3.36
   1-phosphatidyl-1D-myo-inositol 4-phosphate (1-16:1, 2-16:1) + H2O -> 1-phosphatidyl-1D-myo-inositol (1-16:1, 2-16:1) + phosphate  (cell envelope)
   Genes: COBRAProtein726 [INP52] or COBRAProtein798 [INP53]
   Evidence: PMID 22345606

117. PI 3,5-P2 phosphatase (1-18:0, 2-16:1), cell envelope (r_3178), EC 3.1.3.-, 3.1.3.36
   H2O + 1-phosphatidyl-1D-myo-inositol 3,5-bisphosphate (1-18:0, 2-16:1) -> phosphate + 1-phosphatidyl-1D-myo-inositol 3-phosphate (1-18:0, 2-16:1)  (cell envelope)
   Genes: COBRAProtein726 [INP52] or COBRAProtein798 [INP53]
   Evidence: PMID 22345606

118. PI 3-P phosphatase (1-18:0, 2-16:1), cell envelope (r_3114), EC 3.1.3.-, 3.1.3.36
   H2O + 1-phosphatidyl-1D-myo-inositol 3-phosphate (1-18:0, 2-16:1) -> 1-phosphatidyl-1D-myo-inositol (1-18:0, 2-16:1) + phosphate  (cell envelope)
   Genes: COBRAProtein726 [INP52] or COBRAProtein798 [INP53]
   Evidence: PMID 22345606

119. phosphatidylinositol 4-kinase (1-18:0, 2-16:1), cell envelope (r_2822), EC 2.7.1.67
   ATP + 1-phosphatidyl-1D-myo-inositol (1-18:0, 2-16:1) -> H+ + ADP + 1-phosphatidyl-1D-myo-inositol 4-phosphate (1-18:0, 2-16:1)  (cell envelope)
   Genes: COBRAProtein470 [LSB6] or COBRAProtein629 [STT4]
   Evidence: PMID 22345606

120. PI 4-P 5-kinase (1-18:0, 2-16:1), cell envelope (r_2870), EC 2.7.1.68
   ATP + 1-phosphatidyl-1D-myo-inositol 4-phosphate (1-18:0, 2-16:1) -> H+ + ADP + 1-phosphatidyl-1D-myo-inositol 4,5-bisphosphate (1-18:0, 2-16:1)  (cell envelope)
   Genes: COBRAProtein183 [MSS4]
   Evidence: PMID 22345606

121. PI 4,5-P2 phosphatase (1-18:0, 2-16:1), cell envelope (r_3194), EC 3.1.3.-, 3.1.3.36
   1-phosphatidyl-1D-myo-inositol 4,5-bisphosphate (1-18:0, 2-16:1) + H2O -> 1-phosphatidyl-1D-myo-inositol 4-phosphate (1-18:0, 2-16:1) + phosphate  (cell envelope)
   Genes: COBRAProtein429 [INP51] or COBRAProtein726 [INP52] or COBRAProtein798 [INP53]
   Evidence: PMID 22345606

122. PI 4-P phosphatase (1-18:0, 2-16:1), cell envelope (r_3146), EC 3.1.3.-, 3.1.3.36
   1-phosphatidyl-1D-myo-inositol 4-phosphate (1-18:0, 2-16:1) + H2O -> 1-phosphatidyl-1D-myo-inositol (1-18:0, 2-16:1) + phosphate  (cell envelope)
   Genes: COBRAProtein726 [INP52] or COBRAProtein798 [INP53]
   Evidence: PMID 22345606

123. PI 3,5-P2 phosphatase (1-18:1, 2-16:1), cell envelope (r_3179), EC 3.1.3.-, 3.1.3.36
   H2O + 1-phosphatidyl-1D-myo-inositol 3,5-bisphosphate (1-18:1, 2-16:1) -> phosphate + 1-phosphatidyl-1D-myo-inositol 3-phosphate (1-18:1, 2-16:1)  (cell envelope)
   Genes: COBRAProtein726 [INP52] or COBRAProtein798 [INP53]
   Evidence: PMID 22345606

124. PI 3-P phosphatase (1-18:1, 2-16:1), cell envelope (r_3115), EC 3.1.3.-, 3.1.3.36
   H2O + 1-phosphatidyl-1D-myo-inositol 3-phosphate (1-18:1, 2-16:1) -> 1-phosphatidyl-1D-myo-inositol (1-18:1, 2-16:1) + phosphate  (cell envelope)
   Genes: COBRAProtein726 [INP52] or COBRAProtein798 [INP53]
   Evidence: PMID 22345606

125. phosphatidylinositol 4-kinase (1-18:1, 2-16:1), cell envelope (r_2823), EC 2.7.1.67
   ATP + 1-phosphatidyl-1D-myo-inositol (1-18:1, 2-16:1) -> H+ + ADP + 1-phosphatidyl-1D-myo-inositol 4-phosphate (1-18:1, 2-16:1)  (cell envelope)
   Genes: COBRAProtein470 [LSB6] or COBRAProtein629 [STT4]
   Evidence: PMID 22345606

126. PI 4-P 5-kinase (1-18:1, 2-16:1), cell envelope (r_2871), EC 2.7.1.68
   ATP + 1-phosphatidyl-1D-myo-inositol 4-phosphate (1-18:1, 2-16:1) -> H+ + ADP + 1-phosphatidyl-1D-myo-inositol 4,5-bisphosphate (1-18:1, 2-16:1)  (cell envelope)
   Genes: COBRAProtein183 [MSS4]
   Evidence: PMID 22345606

127. PI 4,5-P2 phosphatase (1-18:1, 2-16:1), cell envelope (r_3195), EC 3.1.3.-, 3.1.3.36
   1-phosphatidyl-1D-myo-inositol 4,5-bisphosphate (1-18:1, 2-16:1) + H2O -> 1-phosphatidyl-1D-myo-inositol 4-phosphate (1-18:1, 2-16:1) + phosphate  (cell envelope)
   Genes: COBRAProtein429 [INP51] or COBRAProtein726 [INP52] or COBRAProtein798 [INP53]
   Evidence: PMID 22345606

128. PI 4-P phosphatase (1-18:1, 2-16:1), cell envelope (r_3147), EC 3.1.3.-, 3.1.3.36
   1-phosphatidyl-1D-myo-inositol 4-phosphate (1-18:1, 2-16:1) + H2O -> 1-phosphatidyl-1D-myo-inositol (1-18:1, 2-16:1) + phosphate  (cell envelope)
   Genes: COBRAProtein726 [INP52] or COBRAProtein798 [INP53]
   Evidence: PMID 22345606

129. PI 3,5-P2 phosphatase (1-16:0, 2-18:1), cell envelope (r_3180), EC 3.1.3.-, 3.1.3.36
   H2O + 1-phosphatidyl-1D-myo-inositol 3,5-bisphosphate (1-16:0, 2-18:1) -> phosphate + 1-phosphatidyl-1D-myo-inositol 3-phosphate (1-16:0, 2-18:1)  (cell envelope)
   Genes: COBRAProtein726 [INP52] or COBRAProtein798 [INP53]
   Evidence: PMID 22345606

130. PI 3-P phosphatase (1-16:0, 2-18:1), cell envelope (r_3116), EC 3.1.3.-, 3.1.3.36
   H2O + 1-phosphatidyl-1D-myo-inositol 3-phosphate (1-16:0, 2-18:1) -> 1-phosphatidyl-1D-myo-inositol (1-16:0, 2-18:1) + phosphate  (cell envelope)
   Genes: COBRAProtein726 [INP52] or COBRAProtein798 [INP53]
   Evidence: PMID 22345606

131. phosphatidylinositol 4-kinase (1-16:0, 2-18:1), cell envelope (r_2824), EC 2.7.1.67
   ATP + 1-phosphatidyl-1D-myo-inositol (1-16:0, 2-18:1) -> H+ + ADP + 1-phosphatidyl-1D-myo-inositol 4-phosphate (1-16:0, 2-18:1)  (cell envelope)
   Genes: COBRAProtein470 [LSB6] or COBRAProtein629 [STT4]
   Evidence: PMID 22345606

132. PI 4-P 5-kinase (1-16:0, 2-18:1), cell envelope (r_2872), EC 2.7.1.68
   ATP + 1-phosphatidyl-1D-myo-inositol 4-phosphate (1-16:0, 2-18:1) -> H+ + ADP + 1-phosphatidyl-1D-myo-inositol 4,5-bisphosphate (1-16:0, 2-18:1)  (cell envelope)
   Genes: COBRAProtein183 [MSS4]
   Evidence: PMID 22345606

133. PI 4,5-P2 phosphatase (1-16:0, 2-18:1), cell envelope (r_3196), EC 3.1.3.-, 3.1.3.36
   1-phosphatidyl-1D-myo-inositol 4,5-bisphosphate (1-16:0, 2-18:1) + H2O -> 1-phosphatidyl-1D-myo-inositol 4-phosphate (1-16:0, 2-18:1) + phosphate  (cell envelope)
   Genes: COBRAProtein429 [INP51] or COBRAProtein726 [INP52] or COBRAProtein798 [INP53]
   Evidence: PMID 22345606

134. PI 4-P phosphatase (1-16:0, 2-18:1), cell envelope (r_3148), EC 3.1.3.-, 3.1.3.36
   1-phosphatidyl-1D-myo-inositol 4-phosphate (1-16:0, 2-18:1) + H2O -> 1-phosphatidyl-1D-myo-inositol (1-16:0, 2-18:1) + phosphate  (cell envelope)
   Genes: COBRAProtein726 [INP52] or COBRAProtein798 [INP53]
   Evidence: PMID 22345606

135. PI 3,5-P2 phosphatase (1-16:1, 2-18:1), cell envelope (r_3181), EC 3.1.3.-, 3.1.3.36
   H2O + 1-phosphatidyl-1D-myo-inositol 3,5-bisphosphate (1-16:1, 2-18:1) -> phosphate + 1-phosphatidyl-1D-myo-inositol 3-phosphate (1-16:1, 2-18:1)  (cell envelope)
   Genes: COBRAProtein726 [INP52] or COBRAProtein798 [INP53]
   Evidence: PMID 22345606

136. PI 3-P phosphatase (1-16:1, 2-18:1), cell envelope (r_3117), EC 3.1.3.-, 3.1.3.36
   H2O + 1-phosphatidyl-1D-myo-inositol 3-phosphate (1-16:1, 2-18:1) -> 1-phosphatidyl-1D-myo-inositol (1-16:1, 2-18:1) + phosphate  (cell envelope)
   Genes: COBRAProtein726 [INP52] or COBRAProtein798 [INP53]
   Evidence: PMID 22345606

137. phosphatidylinositol 4-kinase (1-16:1, 2-18:1), cell envelope (r_2825), EC 2.7.1.67
   ATP + 1-phosphatidyl-1D-myo-inositol (1-16:1, 2-18:1) -> H+ + ADP + 1-phosphatidyl-1D-myo-inositol 4-phosphate (1-16:1, 2-18:1)  (cell envelope)
   Genes: COBRAProtein470 [LSB6] or COBRAProtein629 [STT4]
   Evidence: PMID 22345606

138. PI 4-P 5-kinase (1-16:1, 2-18:1), cell envelope (r_2873), EC 2.7.1.68
   ATP + 1-phosphatidyl-1D-myo-inositol 4-phosphate (1-16:1, 2-18:1) -> H+ + ADP + 1-phosphatidyl-1D-myo-inositol 4,5-bisphosphate (1-16:1, 2-18:1)  (cell envelope)
   Genes: COBRAProtein183 [MSS4]
   Evidence: PMID 22345606

139. PI 4,5-P2 phosphatase (1-16:1, 2-18:1), cell envelope (r_3197), EC 3.1.3.-, 3.1.3.36
   1-phosphatidyl-1D-myo-inositol 4,5-bisphosphate (1-16:1, 2-18:1) + H2O -> 1-phosphatidyl-1D-myo-inositol 4-phosphate (1-16:1, 2-18:1) + phosphate  (cell envelope)
   Genes: COBRAProtein429 [INP51] or COBRAProtein726 [INP52] or COBRAProtein798 [INP53]
   Evidence: PMID 22345606

140. PI 4-P phosphatase (1-16:1, 2-18:1), cell envelope (r_3149), EC 3.1.3.-, 3.1.3.36
   1-phosphatidyl-1D-myo-inositol 4-phosphate (1-16:1, 2-18:1) + H2O -> 1-phosphatidyl-1D-myo-inositol (1-16:1, 2-18:1) + phosphate  (cell envelope)
   Genes: COBRAProtein726 [INP52] or COBRAProtein798 [INP53]
   Evidence: PMID 22345606

141. PI 3,5-P2 phosphatase (1-18:0, 2-18:1), cell envelope (r_3182), EC 3.1.3.-, 3.1.3.36
   H2O + 1-phosphatidyl-1D-myo-inositol 3,5-bisphosphate (1-18:0, 2-18:1) -> phosphate + 1-phosphatidyl-1D-myo-inositol 3-phosphate (1-18:0, 2-18:1)  (cell envelope)
   Genes: COBRAProtein726 [INP52] or COBRAProtein798 [INP53]
   Evidence: PMID 22345606

142. PI 3-P phosphatase (1-18:0, 2-18:1), cell envelope (r_3118), EC 3.1.3.-, 3.1.3.36
   H2O + 1-phosphatidyl-1D-myo-inositol 3-phosphate (1-18:0, 2-18:1) -> 1-phosphatidyl-1D-myo-inositol (1-18:0, 2-18:1) + phosphate  (cell envelope)
   Genes: COBRAProtein726 [INP52] or COBRAProtein798 [INP53]
   Evidence: PMID 22345606

143. phosphatidylinositol 4-kinase (1-18:0, 2-18:1), cell envelope (r_2826), EC 2.7.1.67
   ATP + 1-phosphatidyl-1D-myo-inositol (1-18:0, 2-18:1) -> H+ + ADP + 1-phosphatidyl-1D-myo-inositol 4-phosphate (1-18:0, 2-18:1)  (cell envelope)
   Genes: COBRAProtein470 [LSB6] or COBRAProtein629 [STT4]
   Evidence: PMID 22345606

144. PI 4-P 5-kinase (1-18:0, 2-18:1), cell envelope (r_2874), EC 2.7.1.68
   ATP + 1-phosphatidyl-1D-myo-inositol 4-phosphate (1-18:0, 2-18:1) -> H+ + ADP + 1-phosphatidyl-1D-myo-inositol 4,5-bisphosphate (1-18:0, 2-18:1)  (cell envelope)
   Genes: COBRAProtein183 [MSS4]
   Evidence: PMID 22345606

145. PI 4,5-P2 phosphatase (1-18:0, 2-18:1), cell envelope (r_3198), EC 3.1.3.-, 3.1.3.36
   1-phosphatidyl-1D-myo-inositol 4,5-bisphosphate (1-18:0, 2-18:1) + H2O -> 1-phosphatidyl-1D-myo-inositol 4-phosphate (1-18:0, 2-18:1) + phosphate  (cell envelope)
   Genes: COBRAProtein429 [INP51] or COBRAProtein726 [INP52] or COBRAProtein798 [INP53]
   Evidence: PMID 22345606

146. PI 4-P phosphatase (1-18:0, 2-18:1), cell envelope (r_3150), EC 3.1.3.-, 3.1.3.36
   1-phosphatidyl-1D-myo-inositol 4-phosphate (1-18:0, 2-18:1) + H2O -> 1-phosphatidyl-1D-myo-inositol (1-18:0, 2-18:1) + phosphate  (cell envelope)
   Genes: COBRAProtein726 [INP52] or COBRAProtein798 [INP53]
   Evidence: PMID 22345606

147. PI 3,5-P2 phosphatase (1-18:1, 2-18:1), cell envelope (r_3183), EC 3.1.3.-, 3.1.3.36
   H2O + 1-phosphatidyl-1D-myo-inositol 3,5-bisphosphate (1-18:1, 2-18:1) -> phosphate + 1-phosphatidyl-1D-myo-inositol 3-phosphate (1-18:1, 2-18:1)  (cell envelope)
   Genes: COBRAProtein726 [INP52] or COBRAProtein798 [INP53]
   Evidence: PMID 22345606

148. PI 3-P phosphatase (1-18:1, 2-18:1), cell envelope (r_3119), EC 3.1.3.-, 3.1.3.36
   H2O + 1-phosphatidyl-1D-myo-inositol 3-phosphate (1-18:1, 2-18:1) -> 1-phosphatidyl-1D-myo-inositol (1-18:1, 2-18:1) + phosphate  (cell envelope)
   Genes: COBRAProtein726 [INP52] or COBRAProtein798 [INP53]
   Evidence: PMID 22345606

149. phosphatidylinositol 4-kinase (1-18:1, 2-18:1), cell envelope (r_2827), EC 2.7.1.67
   ATP + 1-phosphatidyl-1D-myo-inositol (1-18:1, 2-18:1) -> H+ + ADP + 1-phosphatidyl-1D-myo-inositol 4-phosphate (1-18:1, 2-18:1)  (cell envelope)
   Genes: COBRAProtein470 [LSB6] or COBRAProtein629 [STT4]
   Evidence: PMID 22345606

150. PI 4-P 5-kinase (1-18:1, 2-18:1), cell envelope (r_2875), EC 2.7.1.68
   ATP + 1-phosphatidyl-1D-myo-inositol 4-phosphate (1-18:1, 2-18:1) -> H+ + ADP + 1-phosphatidyl-1D-myo-inositol 4,5-bisphosphate (1-18:1, 2-18:1)  (cell envelope)
   Genes: COBRAProtein183 [MSS4]
   Evidence: PMID 22345606

151. PI 4,5-P2 phosphatase (1-18:1, 2-18:1), cell envelope (r_3199), EC 3.1.3.-, 3.1.3.36
   1-phosphatidyl-1D-myo-inositol 4,5-bisphosphate (1-18:1, 2-18:1) + H2O -> 1-phosphatidyl-1D-myo-inositol 4-phosphate (1-18:1, 2-18:1) + phosphate  (cell envelope)
   Genes: COBRAProtein429 [INP51] or COBRAProtein726 [INP52] or COBRAProtein798 [INP53]
   Evidence: PMID 22345606

152. PI 4-P phosphatase (1-18:1, 2-18:1), cell envelope (r_3151), EC 3.1.3.-, 3.1.3.36
   1-phosphatidyl-1D-myo-inositol 4-phosphate (1-18:1, 2-18:1) + H2O -> 1-phosphatidyl-1D-myo-inositol (1-18:1, 2-18:1) + phosphate  (cell envelope)
   Genes: COBRAProtein726 [INP52] or COBRAProtein798 [INP53]
   Evidence: PMID 22345606

153. PI 3,5-P2 phosphatase (1-16:0, 2-16:1), cytoplasm (r_3184), EC 3.1.3.-, 3.1.3.36
   H2O + 1-phosphatidyl-1D-myo-inositol 3,5-bisphosphate (1-16:0, 2-16:1) -> phosphate + 1-phosphatidyl-1D-myo-inositol 3-phosphate (1-16:0, 2-16:1)  (cytoplasm)
   Genes: COBRAProtein726 [INP52] or COBRAProtein798 [INP53]
   Evidence: PMID 22345606

154. PI 3-P phosphatase (1-16:0, 2-16:1), cytoplasm (r_3120), EC 3.1.3.-, 3.1.3.36, 3.1.3.64
   H2O + 1-phosphatidyl-1D-myo-inositol 3-phosphate (1-16:0, 2-16:1) -> phosphate + 1-phosphatidyl-1D-myo-inositol (1-16:0, 2-16:1)  (cytoplasm)
   Genes: COBRAProtein506 [YMR1] or COBRAProtein726 [INP52] or COBRAProtein798 [INP53]
   Evidence: PMID 22345606

155. PI 3,5-P2 phosphatase (1-16:1, 2-16:1), cytoplasm (r_3185), EC 3.1.3.-, 3.1.3.36
   H2O + 1-phosphatidyl-1D-myo-inositol 3,5-bisphosphate (1-16:1, 2-16:1) -> phosphate + 1-phosphatidyl-1D-myo-inositol 3-phosphate (1-16:1, 2-16:1)  (cytoplasm)
   Genes: COBRAProtein726 [INP52] or COBRAProtein798 [INP53]
   Evidence: PMID 22345606

156. PI 3-P phosphatase (1-16:1, 2-16:1), cytoplasm (r_3121), EC 3.1.3.-, 3.1.3.36, 3.1.3.64
   H2O + 1-phosphatidyl-1D-myo-inositol 3-phosphate (1-16:1, 2-16:1) -> phosphate + 1-phosphatidyl-1D-myo-inositol (1-16:1, 2-16:1)  (cytoplasm)
   Genes: COBRAProtein506 [YMR1] or COBRAProtein726 [INP52] or COBRAProtein798 [INP53]
   Evidence: PMID 22345606

157. PI 3,5-P2 phosphatase (1-18:0, 2-16:1), cytoplasm (r_3186), EC 3.1.3.-, 3.1.3.36
   H2O + 1-phosphatidyl-1D-myo-inositol 3,5-bisphosphate (1-18:0, 2-16:1) -> phosphate + 1-phosphatidyl-1D-myo-inositol 3-phosphate (1-18:0, 2-16:1)  (cytoplasm)
   Genes: COBRAProtein726 [INP52] or COBRAProtein798 [INP53]
   Evidence: PMID 22345606

158. PI 3-P phosphatase (1-18:0, 2-16:1), cytoplasm (r_3122), EC 3.1.3.-, 3.1.3.36, 3.1.3.64
   H2O + 1-phosphatidyl-1D-myo-inositol 3-phosphate (1-18:0, 2-16:1) -> phosphate + 1-phosphatidyl-1D-myo-inositol (1-18:0, 2-16:1)  (cytoplasm)
   Genes: COBRAProtein506 [YMR1] or COBRAProtein726 [INP52] or COBRAProtein798 [INP53]
   Evidence: PMID 22345606

159. PI 3,5-P2 phosphatase (1-18:1, 2-16:1), cytoplasm (r_3187), EC 3.1.3.-, 3.1.3.36
   H2O + 1-phosphatidyl-1D-myo-inositol 3,5-bisphosphate (1-18:1, 2-16:1) -> phosphate + 1-phosphatidyl-1D-myo-inositol 3-phosphate (1-18:1, 2-16:1)  (cytoplasm)
   Genes: COBRAProtein726 [INP52] or COBRAProtein798 [INP53]
   Evidence: PMID 22345606

160. PI 3-P phosphatase (1-18:1, 2-16:1), cytoplasm (r_3123), EC 3.1.3.-, 3.1.3.36, 3.1.3.64
   H2O + 1-phosphatidyl-1D-myo-inositol 3-phosphate (1-18:1, 2-16:1) -> phosphate + 1-phosphatidyl-1D-myo-inositol (1-18:1, 2-16:1)  (cytoplasm)
   Genes: COBRAProtein506 [YMR1] or COBRAProtein726 [INP52] or COBRAProtein798 [INP53]
   Evidence: PMID 22345606

161. PI 3,5-P2 phosphatase (1-16:0, 2-18:1), cytoplasm (r_3188), EC 3.1.3.-, 3.1.3.36
   H2O + 1-phosphatidyl-1D-myo-inositol 3,5-bisphosphate (1-16:0, 2-18:1) -> phosphate + 1-phosphatidyl-1D-myo-inositol 3-phosphate (1-16:0, 2-18:1)  (cytoplasm)
   Genes: COBRAProtein726 [INP52] or COBRAProtein798 [INP53]
   Evidence: PMID 22345606

162. PI 3-P phosphatase (1-16:0, 2-18:1), cytoplasm (r_3124), EC 3.1.3.-, 3.1.3.36, 3.1.3.64
   H2O + 1-phosphatidyl-1D-myo-inositol 3-phosphate (1-16:0, 2-18:1) -> phosphate + 1-phosphatidyl-1D-myo-inositol (1-16:0, 2-18:1)  (cytoplasm)
   Genes: COBRAProtein506 [YMR1] or COBRAProtein726 [INP52] or COBRAProtein798 [INP53]
   Evidence: PMID 22345606

163. PI 3,5-P2 phosphatase (1-16:1, 2-18:1), cytoplasm (r_3189), EC 3.1.3.-, 3.1.3.36
   H2O + 1-phosphatidyl-1D-myo-inositol 3,5-bisphosphate (1-16:1, 2-18:1) -> phosphate + 1-phosphatidyl-1D-myo-inositol 3-phosphate (1-16:1, 2-18:1)  (cytoplasm)
   Genes: COBRAProtein726 [INP52] or COBRAProtein798 [INP53]
   Evidence: PMID 22345606

164. PI 3-P phosphatase (1-16:1, 2-18:1), cytoplasm (r_3125), EC 3.1.3.-, 3.1.3.36, 3.1.3.64
   H2O + 1-phosphatidyl-1D-myo-inositol 3-phosphate (1-16:1, 2-18:1) -> phosphate + 1-phosphatidyl-1D-myo-inositol (1-16:1, 2-18:1)  (cytoplasm)
   Genes: COBRAProtein506 [YMR1] or COBRAProtein726 [INP52] or COBRAProtein798 [INP53]
   Evidence: PMID 22345606

165. PI 3,5-P2 phosphatase (1-18:0, 2-18:1), cytoplasm (r_3190), EC 3.1.3.-, 3.1.3.36
   H2O + 1-phosphatidyl-1D-myo-inositol 3,5-bisphosphate (1-18:0, 2-18:1) -> phosphate + 1-phosphatidyl-1D-myo-inositol 3-phosphate (1-18:0, 2-18:1)  (cytoplasm)
   Genes: COBRAProtein726 [INP52] or COBRAProtein798 [INP53]
   Evidence: PMID 22345606

166. PI 3-P phosphatase (1-18:0, 2-18:1), cytoplasm (r_3126), EC 3.1.3.-, 3.1.3.36, 3.1.3.64
   H2O + 1-phosphatidyl-1D-myo-inositol 3-phosphate (1-18:0, 2-18:1) -> phosphate + 1-phosphatidyl-1D-myo-inositol (1-18:0, 2-18:1)  (cytoplasm)
   Genes: COBRAProtein506 [YMR1] or COBRAProtein726 [INP52] or COBRAProtein798 [INP53]
   Evidence: PMID 22345606

167. PI 3,5-P2 phosphatase (1-18:1, 2-18:1), cytoplasm (r_3191), EC 3.1.3.-, 3.1.3.36
   H2O + 1-phosphatidyl-1D-myo-inositol 3,5-bisphosphate (1-18:1, 2-18:1) -> phosphate + 1-phosphatidyl-1D-myo-inositol 3-phosphate (1-18:1, 2-18:1)  (cytoplasm)
   Genes: COBRAProtein726 [INP52] or COBRAProtein798 [INP53]
   Evidence: PMID 22345606

168. PI 3-P phosphatase (1-18:1, 2-18:1), cytoplasm (r_3127), EC 3.1.3.-, 3.1.3.36, 3.1.3.64
   H2O + 1-phosphatidyl-1D-myo-inositol 3-phosphate (1-18:1, 2-18:1) -> phosphate + 1-phosphatidyl-1D-myo-inositol (1-18:1, 2-18:1)  (cytoplasm)
   Genes: COBRAProtein506 [YMR1] or COBRAProtein726 [INP52] or COBRAProtein798 [INP53]
   Evidence: PMID 22345606

169. PI 4,5-P2 phosphatase (1-16:0, 2-16:1), cytoplasm (r_3200), EC 3.1.3.-, 3.1.3.36
   H2O + 1-phosphatidyl-1D-myo-inositol 4,5-bisphosphate (1-16:0, 2-16:1) -> phosphate + 1-phosphatidyl-1D-myo-inositol 4-phosphate (1-16:0, 2-16:1)  (cytoplasm)
   Genes: COBRAProtein429 [INP51] or COBRAProtein726 [INP52] or COBRAProtein798 [INP53]
   Evidence: PMID 22345606

170. PI 4-P phosphatase (1-16:0, 2-16:1), cytoplasm (r_3152), EC 3.1.3.-, 3.1.3.36
   H2O + 1-phosphatidyl-1D-myo-inositol 4-phosphate (1-16:0, 2-16:1) -> phosphate + 1-phosphatidyl-1D-myo-inositol (1-16:0, 2-16:1)  (cytoplasm)
   Genes: COBRAProtein726 [INP52] or COBRAProtein798 [INP53]
   Evidence: PMID 22345606

171. PI 4,5-P2 phosphatase (1-16:1, 2-16:1), cytoplasm (r_3201), EC 3.1.3.-, 3.1.3.36
   H2O + 1-phosphatidyl-1D-myo-inositol 4,5-bisphosphate (1-16:1, 2-16:1) -> phosphate + 1-phosphatidyl-1D-myo-inositol 4-phosphate (1-16:1, 2-16:1)  (cytoplasm)
   Genes: COBRAProtein429 [INP51] or COBRAProtein726 [INP52] or COBRAProtein798 [INP53]
   Evidence: PMID 22345606

172. PI 4-P phosphatase (1-16:1, 2-16:1), cytoplasm (r_3153), EC 3.1.3.-, 3.1.3.36
   H2O + 1-phosphatidyl-1D-myo-inositol 4-phosphate (1-16:1, 2-16:1) -> phosphate + 1-phosphatidyl-1D-myo-inositol (1-16:1, 2-16:1)  (cytoplasm)
   Genes: COBRAProtein726 [INP52] or COBRAProtein798 [INP53]
   Evidence: PMID 22345606

173. PI 4,5-P2 phosphatase (1-18:0, 2-16:1), cytoplasm (r_3202), EC 3.1.3.-, 3.1.3.36
   H2O + 1-phosphatidyl-1D-myo-inositol 4,5-bisphosphate (1-18:0, 2-16:1) -> phosphate + 1-phosphatidyl-1D-myo-inositol 4-phosphate (1-18:0, 2-16:1)  (cytoplasm)
   Genes: COBRAProtein429 [INP51] or COBRAProtein726 [INP52] or COBRAProtein798 [INP53]
   Evidence: PMID 22345606

174. PI 4-P phosphatase (1-18:0, 2-16:1), cytoplasm (r_3154), EC 3.1.3.-, 3.1.3.36
   H2O + 1-phosphatidyl-1D-myo-inositol 4-phosphate (1-18:0, 2-16:1) -> phosphate + 1-phosphatidyl-1D-myo-inositol (1-18:0, 2-16:1)  (cytoplasm)
   Genes: COBRAProtein726 [INP52] or COBRAProtein798 [INP53]
   Evidence: PMID 22345606

175. PI 4,5-P2 phosphatase (1-18:1, 2-16:1), cytoplasm (r_3203), EC 3.1.3.-, 3.1.3.36
   H2O + 1-phosphatidyl-1D-myo-inositol 4,5-bisphosphate (1-18:1, 2-16:1) -> phosphate + 1-phosphatidyl-1D-myo-inositol 4-phosphate (1-18:1, 2-16:1)  (cytoplasm)
   Genes: COBRAProtein429 [INP51] or COBRAProtein726 [INP52] or COBRAProtein798 [INP53]
   Evidence: PMID 22345606

176. PI 4-P phosphatase (1-18:1, 2-16:1), cytoplasm (r_3155), EC 3.1.3.-, 3.1.3.36
   H2O + 1-phosphatidyl-1D-myo-inositol 4-phosphate (1-18:1, 2-16:1) -> phosphate + 1-phosphatidyl-1D-myo-inositol (1-18:1, 2-16:1)  (cytoplasm)
   Genes: COBRAProtein726 [INP52] or COBRAProtein798 [INP53]
   Evidence: PMID 22345606

177. PI 4,5-P2 phosphatase (1-16:0, 2-18:1), cytoplasm (r_3204), EC 3.1.3.-, 3.1.3.36
   H2O + 1-phosphatidyl-1D-myo-inositol 4,5-bisphosphate (1-16:0, 2-18:1) -> phosphate + 1-phosphatidyl-1D-myo-inositol 4-phosphate (1-16:0, 2-18:1)  (cytoplasm)
   Genes: COBRAProtein429 [INP51] or COBRAProtein726 [INP52] or COBRAProtein798 [INP53]
   Evidence: PMID 22345606

178. PI 4-P phosphatase (1-16:0, 2-18:1), cytoplasm (r_3156), EC 3.1.3.-, 3.1.3.36
   H2O + 1-phosphatidyl-1D-myo-inositol 4-phosphate (1-16:0, 2-18:1) -> phosphate + 1-phosphatidyl-1D-myo-inositol (1-16:0, 2-18:1)  (cytoplasm)
   Genes: COBRAProtein726 [INP52] or COBRAProtein798 [INP53]
   Evidence: PMID 22345606

179. PI 4,5-P2 phosphatase (1-16:1, 2-18:1), cytoplasm (r_3205), EC 3.1.3.-, 3.1.3.36
   H2O + 1-phosphatidyl-1D-myo-inositol 4,5-bisphosphate (1-16:1, 2-18:1) -> phosphate + 1-phosphatidyl-1D-myo-inositol 4-phosphate (1-16:1, 2-18:1)  (cytoplasm)
   Genes: COBRAProtein429 [INP51] or COBRAProtein726 [INP52] or COBRAProtein798 [INP53]
   Evidence: PMID 22345606

180. PI 4-P phosphatase (1-16:1, 2-18:1), cytoplasm (r_3157), EC 3.1.3.-, 3.1.3.36
   H2O + 1-phosphatidyl-1D-myo-inositol 4-phosphate (1-16:1, 2-18:1) -> phosphate + 1-phosphatidyl-1D-myo-inositol (1-16:1, 2-18:1)  (cytoplasm)
   Genes: COBRAProtein726 [INP52] or COBRAProtein798 [INP53]
   Evidence: PMID 22345606

181. PI 4,5-P2 phosphatase (1-18:0, 2-18:1), cytoplasm (r_3206), EC 3.1.3.-, 3.1.3.36
   H2O + 1-phosphatidyl-1D-myo-inositol 4,5-bisphosphate (1-18:0, 2-18:1) -> phosphate + 1-phosphatidyl-1D-myo-inositol 4-phosphate (1-18:0, 2-18:1)  (cytoplasm)
   Genes: COBRAProtein429 [INP51] or COBRAProtein726 [INP52] or COBRAProtein798 [INP53]
   Evidence: PMID 22345606

182. PI 4-P phosphatase (1-18:0, 2-18:1), cytoplasm (r_3158), EC 3.1.3.-, 3.1.3.36
   H2O + 1-phosphatidyl-1D-myo-inositol 4-phosphate (1-18:0, 2-18:1) -> phosphate + 1-phosphatidyl-1D-myo-inositol (1-18:0, 2-18:1)  (cytoplasm)
   Genes: COBRAProtein726 [INP52] or COBRAProtein798 [INP53]
   Evidence: PMID 22345606

183. PI 4,5-P2 phosphatase (1-18:1, 2-18:1), cytoplasm (r_3207), EC 3.1.3.-, 3.1.3.36
   H2O + 1-phosphatidyl-1D-myo-inositol 4,5-bisphosphate (1-18:1, 2-18:1) -> phosphate + 1-phosphatidyl-1D-myo-inositol 4-phosphate (1-18:1, 2-18:1)  (cytoplasm)
   Genes: COBRAProtein429 [INP51] or COBRAProtein726 [INP52] or COBRAProtein798 [INP53]
   Evidence: PMID 22345606

184. PI 4-P phosphatase (1-18:1, 2-18:1), cytoplasm (r_3159), EC 3.1.3.-, 3.1.3.36
   H2O + 1-phosphatidyl-1D-myo-inositol 4-phosphate (1-18:1, 2-18:1) -> phosphate + 1-phosphatidyl-1D-myo-inositol (1-18:1, 2-18:1)  (cytoplasm)
   Genes: COBRAProtein726 [INP52] or COBRAProtein798 [INP53]
   Evidence: PMID 22345606

185. PI 4,5-P2 phosphatase (1-16:0, 2-16:1), ER membrane (r_3208), EC 3.1.3.36
   H2O + 1-phosphatidyl-1D-myo-inositol 4,5-bisphosphate (1-16:0, 2-16:1) -> phosphate + 1-phosphatidyl-1D-myo-inositol 4-phosphate (1-16:0, 2-16:1)  (endoplasmic reticulum membrane)
   Genes: COBRAProtein773 [INP54]
   Evidence: PMID 22345606

186. PI 4-P phosphatase (1-16:0, 2-16:1), ER membrane (r_3160), EC 3.1.3.-
   H2O + 1-phosphatidyl-1D-myo-inositol 4-phosphate (1-16:0, 2-16:1) -> phosphate + 1-phosphatidyl-1D-myo-inositol (1-16:0, 2-16:1)  (endoplasmic reticulum membrane)
   Genes: COBRAProtein554 [SAC1]
   Evidence: PMID 22345606

187. PI 4,5-P2 phosphatase (1-16:1, 2-16:1), ER membrane (r_3209), EC 3.1.3.36
   H2O + 1-phosphatidyl-1D-myo-inositol 4,5-bisphosphate (1-16:1, 2-16:1) -> phosphate + 1-phosphatidyl-1D-myo-inositol 4-phosphate (1-16:1, 2-16:1)  (endoplasmic reticulum membrane)
   Genes: COBRAProtein773 [INP54]
   Evidence: PMID 22345606

188. PI 4-P phosphatase (1-16:1, 2-16:1), ER membrane (r_3161), EC 3.1.3.-
   H2O + 1-phosphatidyl-1D-myo-inositol 4-phosphate (1-16:1, 2-16:1) -> phosphate + 1-phosphatidyl-1D-myo-inositol (1-16:1, 2-16:1)  (endoplasmic reticulum membrane)
   Genes: COBRAProtein554 [SAC1]
   Evidence: PMID 22345606

189. PI 4,5-P2 phosphatase (1-18:0, 2-16:1), ER membrane (r_3210), EC 3.1.3.36
   H2O + 1-phosphatidyl-1D-myo-inositol 4,5-bisphosphate (1-18:0, 2-16:1) -> phosphate + 1-phosphatidyl-1D-myo-inositol 4-phosphate (1-18:0, 2-16:1)  (endoplasmic reticulum membrane)
   Genes: COBRAProtein773 [INP54]
   Evidence: PMID 22345606

190. PI 4-P phosphatase (1-18:0, 2-16:1), ER membrane (r_3162), EC 3.1.3.-
   H2O + 1-phosphatidyl-1D-myo-inositol 4-phosphate (1-18:0, 2-16:1) -> phosphate + 1-phosphatidyl-1D-myo-inositol (1-18:0, 2-16:1)  (endoplasmic reticulum membrane)
   Genes: COBRAProtein554 [SAC1]
   Evidence: PMID 22345606

191. PI 4,5-P2 phosphatase (1-18:1, 2-16:1), ER membrane (r_3211), EC 3.1.3.36
   H2O + 1-phosphatidyl-1D-myo-inositol 4,5-bisphosphate (1-18:1, 2-16:1) -> phosphate + 1-phosphatidyl-1D-myo-inositol 4-phosphate (1-18:1, 2-16:1)  (endoplasmic reticulum membrane)
   Genes: COBRAProtein773 [INP54]
   Evidence: PMID 22345606

192. PI 4-P phosphatase (1-18:1, 2-16:1), ER membrane (r_3163), EC 3.1.3.-
   H2O + 1-phosphatidyl-1D-myo-inositol 4-phosphate (1-18:1, 2-16:1) -> phosphate + 1-phosphatidyl-1D-myo-inositol (1-18:1, 2-16:1)  (endoplasmic reticulum membrane)
   Genes: COBRAProtein554 [SAC1]
   Evidence: PMID 22345606

193. PI 4,5-P2 phosphatase (1-16:0, 2-18:1), ER membrane (r_3212), EC 3.1.3.36
   H2O + 1-phosphatidyl-1D-myo-inositol 4,5-bisphosphate (1-16:0, 2-18:1) -> phosphate + 1-phosphatidyl-1D-myo-inositol 4-phosphate (1-16:0, 2-18:1)  (endoplasmic reticulum membrane)
   Genes: COBRAProtein773 [INP54]
   Evidence: PMID 22345606

194. PI 4-P phosphatase (1-16:0, 2-18:1), ER membrane (r_3164), EC 3.1.3.-
   H2O + 1-phosphatidyl-1D-myo-inositol 4-phosphate (1-16:0, 2-18:1) -> phosphate + 1-phosphatidyl-1D-myo-inositol (1-16:0, 2-18:1)  (endoplasmic reticulum membrane)
   Genes: COBRAProtein554 [SAC1]
   Evidence: PMID 22345606

195. PI 4,5-P2 phosphatase (1-16:1, 2-18:1), ER membrane (r_3213), EC 3.1.3.36
   H2O + 1-phosphatidyl-1D-myo-inositol 4,5-bisphosphate (1-16:1, 2-18:1) -> phosphate + 1-phosphatidyl-1D-myo-inositol 4-phosphate (1-16:1, 2-18:1)  (endoplasmic reticulum membrane)
   Genes: COBRAProtein773 [INP54]
   Evidence: PMID 22345606

196. PI 4-P phosphatase (1-16:1, 2-18:1), ER membrane (r_3165), EC 3.1.3.-
   H2O + 1-phosphatidyl-1D-myo-inositol 4-phosphate (1-16:1, 2-18:1) -> phosphate + 1-phosphatidyl-1D-myo-inositol (1-16:1, 2-18:1)  (endoplasmic reticulum membrane)
   Genes: COBRAProtein554 [SAC1]
   Evidence: PMID 22345606

197. PI 4,5-P2 phosphatase (1-18:0, 2-18:1), ER membrane (r_3214), EC 3.1.3.36
   H2O + 1-phosphatidyl-1D-myo-inositol 4,5-bisphosphate (1-18:0, 2-18:1) -> phosphate + 1-phosphatidyl-1D-myo-inositol 4-phosphate (1-18:0, 2-18:1)  (endoplasmic reticulum membrane)
   Genes: COBRAProtein773 [INP54]
   Evidence: PMID 22345606

198. PI 4-P phosphatase (1-18:0, 2-18:1), ER membrane (r_3166), EC 3.1.3.-
   H2O + 1-phosphatidyl-1D-myo-inositol 4-phosphate (1-18:0, 2-18:1) -> phosphate + 1-phosphatidyl-1D-myo-inositol (1-18:0, 2-18:1)  (endoplasmic reticulum membrane)
   Genes: COBRAProtein554 [SAC1]
   Evidence: PMID 22345606

199. PI 4,5-P2 phosphatase (1-18:1, 2-18:1), ER membrane (r_3215), EC 3.1.3.36
   H2O + 1-phosphatidyl-1D-myo-inositol 4,5-bisphosphate (1-18:1, 2-18:1) -> phosphate + 1-phosphatidyl-1D-myo-inositol 4-phosphate (1-18:1, 2-18:1)  (endoplasmic reticulum membrane)
   Genes: COBRAProtein773 [INP54]
   Evidence: PMID 22345606

200. PI 4-P phosphatase (1-18:1, 2-18:1), ER membrane (r_3167), EC 3.1.3.-
   H2O + 1-phosphatidyl-1D-myo-inositol 4-phosphate (1-18:1, 2-18:1) -> phosphate + 1-phosphatidyl-1D-myo-inositol (1-18:1, 2-18:1)  (endoplasmic reticulum membrane)
   Genes: COBRAProtein554 [SAC1]
   Evidence: PMID 22345606